One subsystem of MCF7_Zielinski_2017_core_trimmed (MathCancer/PhysiCell), a genome-scale metabolic model of Homo sapiens: 4 reactions and 5 genes.
The model file names no subsystems; reactions are grouped by the subsystem or pathway that their identifiers have in BiGG, VMH, KEGG or MetaCyc, so a group may be only a fragment of its pathway.

1. glycine C-acetyltransferase, EC 2.3.1.29, 2.3.1.37
   Acetyl-CoA + Glycine <-> L-2-Amino-3-oxobutanoate + CoA  (mitochondrion)
   Genes: GCAT

2. glycine-cleavage complex (lipoylprotein), mitochondrial, EC 1.4.4.2
   Glycine + H+ + Lipoylprotein <-> S-Aminomethyldihydrolipoylprotein + CO2  (mitochondrion)
   Genes: AMT and DLD and GCSH and GLDC

3. glycine-cleavage complex (lipoylprotein) irreversible, mitochondrial, EC 2.1.2.10
   S-Aminomethyldihydrolipoylprotein + 5,6,7,8-Tetrahydrofolate -> Dihydrolipolprotein + 5,10-Methylenetetrahydrofolate + Ammonium  (mitochondrion)
   Genes: AMT and DLD and GCSH and GLDC

4. glycine-cleavage complex (lipoylprotein), mitochondrial, EC 1.8.1.4
   Dihydrolipolprotein + NAD+ <-> H+ + Lipoylprotein + NADH  (mitochondrion)
   Genes: AMT and DLD and GCSH and GLDC

Genes: AMT, DLD, GCSH, GLDC, GCAT

Subsystem: Glycine, serine and threonine metabolism